A KEGG organism pathway
Organism: Streptococcus pneumoniae ATCC 700669 (serotype 23F ST81 lineage) (Prokaryotes > Bacteria > Bacilli > Streptococcus)
Derived from the reference map by orthology, which does not show that the pathway is active here.

Genes
  atpA (SPN23F14740): ATP synthase alpha chain [K02111; EC 7.1.2.2, 7.2.2.1]
  atpD (SPN23F14720): ATP synthase beta chain [K02112; EC 7.1.2.2, 7.2.2.1]
  atpG (SPN23F14730): ATP synthase gamma chain [K02115]
  atpH (SPN23F14750): putative ATP synthase delta chain [K02113]
  atpC (SPN23F14710): ATP synthase epsilon chain [K02114]
  atpB (SPN23F14770): ATP synthase A chain [K02108]
  atpF (SPN23F14760): ATP synthase B chain [K02109]
  atpE (SPN23F14780): ATP synthase C chain [K02110]
  ntpA (SPN23F12090): V-type sodium ATP synthase subunit A [K02117; EC 7.1.2.2, 7.2.2.1]
  ntpB (SPN23F12080): V-type sodium ATP synthase subunit B [K02118]
  ntpC (SPN23F12110): V-type sodium ATP synthase subunit C [K02119]
  ntpD (SPN23F12070): V-type sodium ATP synthase subunit D [K02120]
  ntpE (SPN23F12120): V-type sodium ATP synthase subunit E [K02121]
  SPN23F12100: V-type sodium ATP synthase subunit F [K02122]
  SPN23F12150: putative uncharacterized protein [K02107]
  ntpI (SPN23F12140): V-type sodium ATP synthase subunit I [K02123]
  ntpK (SPN23F12130): V-type sodium ATP synthase subunit K [K02124]
  ppaC (SPN23F14970): manganese-dependent inorganic pyrophosphatase [K15986; EC 3.6.1.1]

This pathway is Oxidative phosphorylation - Streptococcus pneumoniae ATCC 700669 (serotype 23F ST81 lineage).
KEGG pathway sne00190
Class: Metabolism > Energy metabolism

Modules complete in this genome
  F-type ATPase, prokaryotes and chloroplasts (M00157)
  V/A-type ATPase, prokaryotes (M00159)
